Transport, ABC system in an organism or community that the file does not name
Subsystem of SRR9220676.asm1 (Gibbons-Lab/2021_microbiome_course_data), a genome-scale metabolic model of an organism or community that the file does not name. It holds 8 reactions and 12 genes.
The model file names no subsystems; reactions are grouped by the subsystem or pathway that their identifiers have in BiGG, VMH, KEGG or MetaCyc, so a group may be only a fragment of its pathway.

- 4-Aminobutanoate [periplasm] + ATP [cytosol] + H2O [cytosol] -> 4-Aminobutanoate [cytosol] + ADP [cytosol] + H+ [cytosol] + Phosphate [cytosol]. GABA transport via ABC system  periplasm, encoded by k141_123_215 and k141_123_222 and k141_127_9.
- Trans 4 Hydroxy L proline [periplasm] + ATP [cytosol] + H2O [cytosol] -> Trans 4 Hydroxy L proline [cytosol] + ADP [cytosol] + H+ [cytosol] + Phosphate [cytosol]. Trans 4 Hydroxy D proline transport via ABC system, encoded by k141_85_43.
- L-alanine-L-glutamate [periplasm] + ATP [cytosol] + H2O [cytosol] -> L-alanine-L-glutamate [cytosol] + ADP [cytosol] + H+ [cytosol] + Phosphate [cytosol]. L Alaninylglutamate  LalaLglu  transport via ABC system  periplasm, encoded by k141_121_13 and k141_51_49 and k141_51_50 and k141_51_51.
- ATP [cytosol] + Beta Alaninamide [periplasm] + H2O [cytosol] -> ADP [cytosol] + Beta Alaninamide [cytosol] + H+ [cytosol] + Phosphate [cytosol]. Beta alanyl L alanine transport via ABC system  periplasm, encoded by k141_121_13 and k141_51_49 and k141_51_50 and k141_51_51.
- ATP [cytosol] + L-Carnosine [periplasm] + H2O [cytosol] -> ADP [cytosol] + L-Carnosine [cytosol] + H+ [cytosol] + Phosphate [cytosol]. Carnosine transport via ABC system  periplasm, encoded by k141_121_13 and k141_51_49 and k141_51_50 and k141_51_51.
- ATP [cytosol] + H2O [cytosol] + Phenylacetaldehyde [periplasm] -> ADP [cytosol] + H+ [cytosol] + Phenylacetaldehyde [cytosol] + Phosphate [cytosol]. Phenylacetaldehyde transport via ABC system  periplasm, encoded by k141_85_56.
- ATP [cytosol] + H2O [cytosol] + Phenethylamine [periplasm] -> ADP [cytosol] + H+ [cytosol] + Phenethylamine [cytosol] + Phosphate [cytosol]. Phenyl ethylamine transport via ABC system  periplasm, encoded by k141_85_56.
- ATP [cytosol] + H2O [cytosol] + Urea [periplasm] -> ADP [cytosol] + H+ [cytosol] + Phosphate [cytosol] + Urea [cytosol]. Urea transport via ABC system (periplasm), encoded by k141_105_168 and k141_105_169 and k141_105_171.